Path2Models BMID000000142667: Aminobenzoate degradation
Organism: Belliella baltica (strain DSM 15883 / CIP 108006 / LMG 21964 / BA134)
3 reactions and 2 genes.
The model assigns no subsystems; reactions are grouped by the KEGG pathway of their KEGG reaction, so a group may be only a fragment of its pathway. Arrows are two-way because the pipeline did not curate directions.

1. (S)-3-Hydroxybutanoyl-CoA hydro-lyase (MNXR1863_i), EC 4.2.1.-, 4.2.1.116, 4.2.1.17, 4.2.1.55
   H2O + crotonoyl-CoA(4-) <=> (S)-3-hydroxybutanoyl-CoA(4-)  (intracellular)
   Genes: Belba_0103

2. Anthranilate,NADH:oxygen oxidoreductase (1,2-hydroxylating, deaminating, decarboxylating) (MNXR6101_i), EC 1.14.12.1
   3 H(+) + NADH(2-) + anthranilate + dioxygen <=> CO(2) + NH4(+) + catechol + NAD(+)  (intracellular)
   Genes: Belba_0859

3. Anthranilate,NADPH:oxygen oxidoreductase (1,2-hydroxylating, deaminating, decarboxylating) (MNXR5836_i), EC 1.14.12.1
   3 H(+) + anthranilate + dioxygen + NADPH <=> CO(2) + NH4(+) + catechol + NADP(+)  (intracellular)
   Genes: Belba_0859